# Cardiolipin Biosynthesis CL(14:0/14:0/16:0/20:4(5Z,8Z,11Z,14Z)) (SMP0096216, PW097239)

Organism: Drosophila melanogaster
Category: Metabolic

## Description
Cardiolipin (CL) is an important component of the inner mitochondrial membrane where it constitutes about 20% of the total lipid composition. It is essential for the optimal function of numerous enzymes that are involved in mitochondrial energy metabolism (Wikipedia). Cardiolipin biosynthesis occurs mainly in the mitochondria, but there also exists an alternative synthesis route for CDP-diacylglycerol that takes place in the endoplasmic reticulum. This second route may supplement this pathway. All membrane-localized enzymes are coloured dark green in the image. First, dihydroxyacetone phosphate (or glycerone phosphate) from glycolysis is used by the cytosolic enzyme glycerol-3-phosphate dehydrogenase [NAD(+)] to synthesize sn-glycerol 3-phosphate. Second, the mitochondrial outer membrane enzyme glycerol-3-phosphate acyltransferase esterifies an acyl-group to the sn-1 position of sn-glycerol 3-phosphate to form 1-acyl-sn-glycerol 3-phosphate (lysophosphatidic acid or LPA). Third, the enzyme 1-acyl-sn-glycerol-3-phosphate acyltransferase converts LPA into phosphatidic acid (PA or 1,2-diacyl-sn-glycerol 3-phosphate) by esterifying an acyl-group to the sn-2 position of the glycerol backbone. PA is then transferred to the inner mitochondrial membrane to continue cardiolipin synthesis. Fourth, magnesium-dependent phosphatidate cytidylyltransferase catalyzes the conversion of PA into CDP-diacylglycerol. Fifth, CDP-diacylglycerol--glycerol-3-phosphate 3-phosphatidyltransferase synthesizes phosphatidylglycerophosphate (PGP). Sixth, phosphatidylglycerophosphatase and protein-tyrosine phosphatase dephosphorylates PGP to form phosphatidylglycerol (PG). Last, cardiolipin synthase catalyzes the synthesis of cardiolipin by transferring a phosphatidyl group from a second CDP-diacylglycerol to PG. It requires a divalent metal cation cofactor.

## Steps
1. NADH + Dihydroxyacetone phosphate + Hydrogen Ion => NAD + Glycerol 3-phosphate; catalyst: Glycerol-3-phosphate dehydrogenase [NAD(+)], cytoplasmic (Gpdh)
2. Tetradecanoyl-CoA + Glycerol 3-phosphate => Coenzyme A + LPA(14:0/0:0); catalyst: BcDNA.GH07066 (mino)
3. LPA(14:0/0:0) + Tetradecanoyl-CoA => Coenzyme A + PA(14:0/14:0); catalyst: 1-acyl-sn-glycerol-3-phosphate acyltransferase (Agpat1)
4. Transport: PA(14:0/14:0) [Mitochondrial Outer Membrane] => PA(14:0/14:0) [Mitochondrial Inner Membrane]
5. PA(14:0/14:0) + Cytidine triphosphate => CDP-DG(14:0/14:0) + Pyrophosphate; catalyst: Phosphatidate cytidylyltransferase (CdsA-RA); EC 2.7.7.41
6. CDP-DG(14:0/14:0) + Glycerol 3-phosphate => Cytidine monophosphate + PGP(14:0/14:0); catalyst: CDP-diacylglycerol--glycerol-3-phosphate 3-phosphatidyltransferase (PL D); EC 2.7.8.5
7. Water + PGP(14:0/14:0) => PG(14:0/14:0) + Phosphate; catalyst: Phosphatidylglycerophosphatase and protein-tyrosine phosphatase 1 (PTPMT1)
8. CDP-DG(16:0/20:4(5Z,8Z,11Z,14Z)) + PG(14:0/14:0) => Cytidine monophosphate + CL(14:0/14:0/16:0/20:4(5Z,8Z,11Z,14Z)); catalyst: Probable cardiolipin synthase (CMP-forming) (CLS)

## Linked pathways
Glycolysis via Dihydroxyacetone phosphate

## Proteins
Phosphatidate cytidylyltransferase (CdsA-RA, B6IDT4); BcDNA.GH07066 (mino, Q9Y137); 1-acyl-sn-glycerol-3-phosphate acyltransferase (Agpat1, Q9VYJ4); Glycerol-3-phosphate dehydrogenase [NAD(+)], cytoplasmic (Gpdh, Q9VML0); CDP-diacylglycerol--glycerol-3-phosphate 3-phosphatidyltransferase (PL D, Q9VE36); Phosphatidylglycerophosphatase and protein-tyrosine phosphatase 1 (PTPMT1, Q9VCI6); Probable cardiolipin synthase (CMP-forming) (CLS, Q9VBN4)

## Metabolites
CDP-DG(14:0/14:0); CDP-DG(16:0/20:4(5Z,8Z,11Z,14Z)); CL(14:0/14:0/16:0/20:4(5Z,8Z,11Z,14Z)); Coenzyme A; Cytidine monophosphate; Cytidine triphosphate; Dihydroxyacetone phosphate; Glycerol 3-phosphate; Hydrogen Ion; LPA(14:0/0:0); NAD; NADH; PA(14:0/14:0); PG(14:0/14:0); PGP(14:0/14:0); Phosphate; Pyrophosphate; Tetradecanoyl-CoA; Water